model_Cauris2020 (icakin/Candidas): Glycine, serine and threonine metabolism
Organism: an organism or community that the file does not name
37 reactions and 38 genes.

1. L-Serine => Pyruvate + Ammonia (R00220__pero), EC 4.3.1.17
   C00065_L-Serine → C00014_Ammonia + C00022_Pyruvate  (peroxisome)
   Genes: CJI97_000048 or CJI97_003118
   KEGG R00220

2. 3-Phospho-D-glycerate + NAD+ <=> 3-Phosphonooxypyruvate + NADH + H+ (R01513__cyto), EC 1.1.1.95
   C00003_NAD+ + C00197_3-Phospho-D-glycerate ⇌ C03232_3-Phosphonooxypyruvate + C00004_NADH + C00080_H+  (cytoplasmic)
   Genes: CJI97_000320
   KEGG R01513

3. D-Glycerate + NAD+ <=> Hydroxypyruvate + NADH + H+ (R01388__cyto), EC 1.1.1.29, 1.1.1.26
   C00003_NAD+ + C00258_D-Glycerate ⇌ C00004_NADH + C00168_Hydroxypyruvate + C00080_H+  (cytoplasmic)
   KEGG R01388

4. Choline + NAD+ <=> Betaine aldehyde + NADH + H+ (R08557__cyto), EC 1.1.1.1
   C00114_Choline + C00003_NAD+ ⇌ C00004_NADH + C00576_Betaine aldehyde + C00080_H+  (cytoplasmic)
   Genes: CJI97_004394 or CJI97_001539 or CJI97_003687 or CJI97_003636 or CJI97_004852 or CJI97_002824 or CJI97_001435
   KEGG R08557

5. L-Homoserine + NADP+ <=> L-Aspartate 4-semialdehyde + NADPH + H+ (R01775__cyto), EC 1.1.1.3
   C00263_L-Homoserine + C00006_NADP+ ⇌ C00005_NADPH + C00441_L-Aspartate 4-semialdehyde + C00080_H+  (cytoplasmic)
   Genes: CJI97_000061
   KEGG R01775

6. L-Allothreonine + NADP+ <=> L-2-Amino-3-oxobutanoic acid + NADPH + H+ (R10851__cyto), EC 1.1.1.381
   C00006_NADP+ + C05519_L-Allothreonine ⇌ C00005_NADPH + C03508_L-2-Amino-3-oxobutanoic acid + C00080_H+  (cytoplasmic)
   Genes: CJI97_003367
   KEGG R10851

7. NADPH + H+ + 4-Phospho-L-aspartate => Orthophosphate + NADP+ + L-Aspartate 4-semialdehyde (R02291__cyto), EC 1.2.1.11
   C00005_NADPH + C00080_H+ + C03082_4-Phospho-L-aspartate → C00441_L-Aspartate 4-semialdehyde + C00009_Orthophosphate + C00006_NADP+  (cytoplasmic)
   Genes: CJI97_003721
   KEGG R02291

8. Choline + NADP+ <=> Betaine aldehyde + NADPH + H+ (R08558__cyto), EC 1.1.1.1
   C00114_Choline + C00006_NADP+ ⇌ C00005_NADPH + C00576_Betaine aldehyde + C00080_H+  (cytoplasmic)
   Genes: CJI97_001539 or CJI97_003687 or CJI97_001435 or CJI97_004852 or CJI97_004394 or CJI97_002824 or CJI97_003636
   KEGG R08558

9. L-2-Amino-3-oxobutanoic acid => Aminoacetone + CO2 (R03758__cyto), EC 1.1.1.381
   C03508_L-2-Amino-3-oxobutanoic acid → C01888_Aminoacetone + C00011  (cytoplasmic)
   Genes: CJI97_003367
   KEGG R03758

10. Aminoacetone + H2O + Oxygen => Methylglyoxal + Ammonia + Hydrogen peroxide (R02529__cyto), EC 1.4.3.4, 1.4.3.21
   C00007_Oxygen + C01888_Aminoacetone + C00001 → C00014_Ammonia + C00027_Hydrogen peroxide + C00546_Methylglyoxal  (cytoplasmic)
   Genes: CJI97_001650 or CJI97_002829
   KEGG R02529

11. O-Phospho-L-serine + 2-Oxoglutarate <=> 3-Phosphonooxypyruvate + L-Glutamate (R04173__cyto), EC 2.6.1.52
   C01005_O-Phospho-L-serine + C00026_2-Oxoglutarate ⇌ C03232_3-Phosphonooxypyruvate + C00025_L-Glutamate  (cytoplasmic)
   Genes: CJI97_003176
   KEGG R04173

12. Glycine + 2-Oxoglutarate <=> Glyoxylate + L-Glutamate (R00372__cyto), EC 2.6.1.44, 2.6.1.4
   C00037_Glycine + C00026_2-Oxoglutarate ⇌ C00048_Glyoxylate + C00025_L-Glutamate  (cytoplasmic)
   Genes: CJI97_002064
   KEGG R00372

13. D-Glycerate + NADP+ <=> Hydroxypyruvate + NADPH + H+ (R01392__pero), EC 1.1.1.81, 1.1.1.79
   C00006_NADP+ + C00258_D-Glycerate ⇌ C00005_NADPH + C00080_H+ + C00168_Hydroxypyruvate  (peroxisome)
   Genes: CJI97_005267 or CJI97_005267
   KEGG R01392

14. L-Threonine => 2-Oxobutanoate + Ammonia (R00996__mito), EC 4.3.1.19
   C00188_L-Threonine → C00109_2-Oxobutanoate + C00014_Ammonia  (mitochondria)
   Genes: CJI97_003178 or CJI97_001292
   KEGG R00996

15. D-Serine => Pyruvate + Ammonia (R00221__cyto), EC 4.3.1.18
   C00740_D-Serine → C00014_Ammonia + C00022_Pyruvate  (cytoplasmic)
   Genes: CJI97_002742
   KEGG R00221

16. Succinyl-CoA + Glycine => 5-Aminolevulinate + CoA + CO2 (R00830__mito), EC 2.3.1.37
   C00037_Glycine + C00091_Succinyl-CoA → C00011 + C00430_5-Aminolevulinate + C00010_CoA  (mitochondria)
   Genes: CJI97_002548
   KEGG R00830

17. ATP + L-Homoserine <=> ADP + O-Phospho-L-homoserine (R01771__cyto), EC 2.7.1.39
   C00263_L-Homoserine + C00002_ATP ⇌ C01102_O-Phospho-L-homoserine + C00008_ADP  (cytoplasmic)
   Genes: CJI97_001157
   KEGG R01771

18. O-Phospho-L-homoserine + H2O => L-Threonine + Orthophosphate (R01466__cyto), EC 4.2.3.1
   C01102_O-Phospho-L-homoserine + C00001 → C00188_L-Threonine + C00009_Orthophosphate  (cytoplasmic)
   Genes: CJI97_004755
   KEGG R01466

19. L-Threonine => Glycine + Acetaldehyde (R00751__cyto), EC 4.1.2.48, 4.1.2.5
   C00188_L-Threonine → C00037_Glycine + C00084_Acetaldehyde  (cytoplasmic)
   Genes: CJI97_004678 or CJI97_002152
   KEGG R00751

20. 5,10-Methylenetetrahydrofolate + Glycine + H2O <=> Tetrahydrofolate + L-Serine (R00945__cyto), EC 2.1.2.1
   C00037_Glycine + C00143_5,10-Methylenetetrahydrofolate + C00001 ⇌ C00101_Tetrahydrofolate + C00065_L-Serine  (cytoplasmic)
   Genes: CJI97_005307 or CJI97_003863
   KEGG R00945

21. L-Serine + Indoleglycerol phosphate => L-Tryptophan + D-Glyceraldehyde 3-phosphate + H2O (R02722__cyto), EC 4.2.1.20
   C00065_L-Serine + C03506_Indoleglycerol phosphate → C00078_L-Tryptophan + C00118_D-Glyceraldehyde 3-phosphate + C00001  (cytoplasmic)
   Genes: CJI97_003424 or CJI97_003425
   KEGG R02722

22. O-Phospho-L-serine + H2O => L-Serine + Orthophosphate (R00582__cyto), EC 3.1.3.3
   C01005_O-Phospho-L-serine + C00001 → C00065_L-Serine + C00009_Orthophosphate  (cytoplasmic)
   Genes: CJI97_002643 or CJI97_003156
   KEGG R00582

23. L-Serine + L-Homocysteine <=> L-Cystathionine + H2O (R01290__cyto), EC 4.2.1.22
   C00155_L-Homocysteine + C00065_L-Serine ⇌ C02291_L-Cystathionine + C00001  (cytoplasmic)
   KEGG R01290

24. L-Cystathionine + H2O => L-Cysteine + Ammonia + 2-Oxobutanoate (R01001__cyto), EC 4.4.1.1
   C02291_L-Cystathionine + C00001 → C00097_L-Cysteine + C00014_Ammonia + C00109_2-Oxobutanoate  (cytoplasmic)
   Genes: CJI97_005600
   KEGG R01001

25. CDP-diacylglycerol + L-Serine <=> CMP + Phosphatidylserine (R01800__cyto), EC 2.7.8.8
   C00065_L-Serine + C00269_CDP-diacylglycerol ⇌ C02737_Phosphatidylserine + C00055_CMP  (cytoplasmic)
   Genes: CJI97_005379
   KEGG R01800

26. L-Serine => Pyruvate + Ammonia (R00220__cyto), EC 4.3.1.19
   C00065_L-Serine → C00014_Ammonia + C00022_Pyruvate  (cytoplasmic)
   Genes: CJI97_001292 or CJI97_003178
   KEGG R00220

27. [Protein]-S8-aminomethyldihydrolipoyllysine + Tetrahydrofolate => Dihydrolipoylprotein + 5,10-Methylenetetrahydrofolate + Ammonia (R04125__cyto), EC 2.1.2.10
   C00101_Tetrahydrofolate + C01242_[Protein]-S8-aminomethyldihydrolipoyllysine → C00014_Ammonia + C00143_5,10-Methylenetetrahydrofolate + C02972_Dihydrolipoylprotein  (cytoplasmic)
   Genes: CJI97_001533
   KEGG R04125

28. L-Allothreonine <=> Glycine + Acetaldehyde (R06171__cyto)
   C05519_L-Allothreonine ⇌ C00037_Glycine + C00084_Acetaldehyde  (cytoplasmic)
   KEGG R06171

29. L-Threonine => 2-Oxobutanoate + Ammonia (R00996__cyto), EC 4.3.1.19
   C00188_L-Threonine → C00014_Ammonia + C00109_2-Oxobutanoate  (cytoplasmic)
   Genes: CJI97_001292 or CJI97_003178
   KEGG R00996

30. Choline + NAD+ <=> Betaine aldehyde + NADH + H+ (R08557__mito), EC 1.1.1.1
   C00114_Choline + C00003_NAD+ ⇌ C00080_H+ + C00576_Betaine aldehyde + C00004_NADH  (mitochondria)
   Genes: CJI97_001539 or CJI97_004394 or CJI97_003636 or CJI97_004852 or CJI97_001435 or CJI97_002824 or CJI97_003687
   KEGG R08557

31. Dihydrolipoylprotein + NAD+ <=> Lipoylprotein + NADH + H+ (R03815__mito), EC 1.8.1.4
   C02972_Dihydrolipoylprotein + C00003_NAD+ ⇌ C00080_H+ + C02051_Lipoylprotein + C00004_NADH  (mitochondria)
   Genes: CJI97_000995
   KEGG R03815

32. Choline + NADP+ <=> Betaine aldehyde + NADPH + H+ (R08558__mito), EC 1.1.1.1
   C00114_Choline + C00006_NADP+ ⇌ C00005_NADPH + C00080_H+ + C00576_Betaine aldehyde  (mitochondria)
   Genes: CJI97_001435 or CJI97_003687 or CJI97_002824 or CJI97_004852 or CJI97_004394 or CJI97_003636 or CJI97_001539
   KEGG R08558

33. Glycine + Lipoylprotein => [Protein]-S8-aminomethyldihydrolipoyllysine + CO2 (R03425__mito), EC 1.4.4.2
   C00037_Glycine + C02051_Lipoylprotein → C00011 + C01242_[Protein]-S8-aminomethyldihydrolipoyllysine  (mitochondria)
   Genes: CJI97_003682
   KEGG R03425

34. [Protein]-S8-aminomethyldihydrolipoyllysine + Tetrahydrofolate => Dihydrolipoylprotein + 5,10-Methylenetetrahydrofolate + Ammonia (R04125__mito), EC 2.1.2.10
   C01242_[Protein]-S8-aminomethyldihydrolipoyllysine + C00101_Tetrahydrofolate → C02972_Dihydrolipoylprotein + C00143_5,10-Methylenetetrahydrofolate + C00014_Ammonia  (mitochondria)
   Genes: CJI97_001533
   KEGG R04125

35. 5,10-Methylenetetrahydrofolate + Glycine + H2O <=> Tetrahydrofolate + L-Serine (R00945__mito), EC 2.1.2.1
   C00037_Glycine + C00001 + C00143_5,10-Methylenetetrahydrofolate ⇌ C00065_L-Serine + C00101_Tetrahydrofolate  (mitochondria)
   Genes: CJI97_005307 or CJI97_003863
   KEGG R00945

36. L-Serine => Pyruvate + Ammonia (R00220__mito), EC 4.3.1.19
   C00065_L-Serine → C00022_Pyruvate + C00014_Ammonia  (mitochondria)
   Genes: CJI97_001292 or CJI97_003178
   KEGG R00220

37. ATP + L-Aspartate => ADP + 4-Phospho-L-aspartate (R00480__cyto), EC 2.7.2.4
   C00049_L-Aspartate + C00002_ATP → C00008_ADP + C03082_4-Phospho-L-aspartate  (cytoplasmic)
   Genes: CJI97_003292 or CJI97_000061
   KEGG R00480

Genes: CJI97_004755, CJI97_003424, CJI97_003425, CJI97_000048, CJI97_003118, CJI97_003367, CJI97_002643, CJI97_003156, CJI97_004678, CJI97_002152, CJI97_003682, CJI97_000061, CJI97_002064, CJI97_000320, CJI97_003176, CJI97_005307, CJI97_003863, CJI97_005267, CJI97_001292, CJI97_003178, CJI97_002742, CJI97_002548, CJI97_003721, CJI97_005379, CJI97_001157, CJI97_005600, CJI97_001650, CJI97_002829, CJI97_001539, CJI97_003687, CJI97_001435, CJI97_004852, CJI97_004394, CJI97_002824, CJI97_003636, CJI97_001533, CJI97_000995, CJI97_003292